paer (cdanielmachado/carveme): Glycerophospholipid metabolism
Organism: Pseudomonas aeruginosa PAO1
139 reactions and 30 genes.
The model file names no subsystems; reactions are grouped by the subsystem or pathway that their identifiers have in BiGG, VMH, KEGG or MetaCyc, so a group may be only a fragment of its pathway.

1. Acyl-(acyl carrier protein):phosphate acyltransferase (C12:0) (ACPPAT120)
   Dodecanoyl-ACP (n-C12:0ACP) + H+ + Phosphate => Acyl carrier protein + Dodecanoly-phosphate (n-C12:0)  (cytosol)
   Genes: plsX [PA2969] or (acpP [PA2966] and plsX [PA2969])

2. Acyl-phosphate:glycerol-3-phosphate acyltransferase (C12:0) (APG3PAT120)
   Dodecanoly-phosphate (n-C12:0) + Glycerol 3-phosphate => 1-dodecanoyl-sn-glycerol 3-phosphate + H+ + Phosphate  (cytosol)
   Genes: PA0581

3. 1-tetradecanoyl-sn-glycerol 3-phosphate O-acyltransferase (n-C12:0) (AGPAT120), EC 2.3.1.51
   1-dodecanoyl-sn-glycerol 3-phosphate + Dodecanoyl-ACP (n-C12:0ACP) => Acyl carrier protein + 1,2-didodecanoyl-sn-glycerol 3-phosphate  (cytosol)
   Genes: lptA [PA0005] or PA2537 or PA4351

4. CDP-diacylglycerol synthetase (n-C12:0) (DASYN120), EC 2.7.7.41
   CTP + H+ + 1,2-didodecanoyl-sn-glycerol 3-phosphate => CDP-1,2-didodecanoylglycerol + Diphosphate  (cytosol)
   Genes: PA2536 or cdsA [PA3651]

5. Phosphatidylglycerol synthase (n-C12:0) (PGSA120), EC 2.7.8.5
   CDP-1,2-didodecanoylglycerol + Glycerol 3-phosphate => CMP + H+ + Phosphatidylglycerophosphate (didodecanoyl, n-C12:0)  (cytosol)
   Genes: pgsA [PA2584]

6. Phosphatidylglycerol phosphate phosphatase (n-C14:0) (PGPP120), EC 3.1.3.27
   H2O + Phosphatidylglycerophosphate (didodecanoyl, n-C12:0) => Phosphatidylglycerol (didodecanoyl, n-C12:0) + Phosphate  (cytosol)
   Genes: pgpA [PA4050]

7. Phosphatidylserine syntase (n-C12:0) (PSSA120), EC 2.7.8.8
   CDP-1,2-didodecanoylglycerol + L-Serine => CMP + H+ + Phosphatidylserine (didodecanoyl, n-C12:0)  (cytosol)
   Genes: pssA [PA4693]

8. Phosphatidylserine decarboxylase (n-C12:0) (PSD120), EC 4.1.1.65
   H+ + Phosphatidylserine (didodecanoyl, n-C12:0) => CO2 + Phosphatidylethanolamine (didodecanoyl, n-C12:0)  (cytosol)
   Genes: psd [PA4957]

9. Phosphatidate phosphatase (n-C12:0) (PAPA120)
   H2O + 1,2-didodecanoyl-sn-glycerol 3-phosphate => 1,2-Diacyl-sn-glycerol (didodecanoyl, n-C12:0) + Phosphate  (cytosol)

10. Diacylglycerol kinase (n-C12:0) (DAGK120)
   1,2-Diacyl-sn-glycerol (didodecanoyl, n-C12:0) + ATP => ADP + H+ + 1,2-didodecanoyl-sn-glycerol 3-phosphate  (cytosol)
   Genes: PA3023 or dgkA [PA3603]

11. Acylphosphatase (C12:0) (APH120)
   Dodecanoly-phosphate (n-C12:0) + H2O => Dodecanoate (n-C12:0) + 2 H+ + Phosphate  (cytosol)
   Genes: PA0954

12. Acyl-(acyl carrier protein):phosphate acyltransferase (C14:0) (ACPPAT140)
   H+ + Myristoyl-ACP (n-C14:0ACP) + Phosphate => Acyl carrier protein + Tetradecanoyl-phosphate (n-C14:0)  (cytosol)
   Genes: plsX [PA2969] or (acpP [PA2966] and plsX [PA2969])

13. Acyl-phosphate:glycerol-3-phosphate acyltransferase (C14:0) (APG3PAT140)
   Glycerol 3-phosphate + Tetradecanoyl-phosphate (n-C14:0) => 1-tetradecanoyl-sn-glycerol 3-phosphate + H+ + Phosphate  (cytosol)
   Genes: PA0581

14. 1-tetradecanoyl-sn-glycerol 3-phosphate O-acyltransferase (n-C14:0) (AGPAT140), EC 2.3.1.51
   1-tetradecanoyl-sn-glycerol 3-phosphate + Myristoyl-ACP (n-C14:0ACP) => Acyl carrier protein + 1,2-ditetradecanoyl-sn-glycerol 3-phosphate  (cytosol)
   Genes: lptA [PA0005] or PA4351

15. CDP-diacylglycerol synthetase (n-C14:0) (DASYN140), EC 2.7.7.41
   CTP + H+ + 1,2-ditetradecanoyl-sn-glycerol 3-phosphate => CDP-1,2-ditetradecanoylglycerol + Diphosphate  (cytosol)
   Genes: PA2536

16. Phosphatidylglycerol synthase (n-C14:0) (PGSA140)
   CDP-1,2-ditetradecanoylglycerol + Glycerol 3-phosphate => CMP + H+ + Phosphatidylglycerophosphate (ditetradecanoyl, n-C14:0)  (cytosol)

17. Phosphatidylglycerol phosphate phosphatase (n-C14:0) (PGPP140)
   H2O + Phosphatidylglycerophosphate (ditetradecanoyl, n-C14:0) => Phosphatidylglycerol (ditetradecanoyl, n-C14:0) + Phosphate  (cytosol)

18. Phosphatidate phosphatase (n-C14:0) (PAPA140)
   H2O + 1,2-ditetradecanoyl-sn-glycerol 3-phosphate => 1,2-Diacyl-sn-glycerol (ditetradecanoyl, n-C14:0) + Phosphate  (cytosol)

19. Diacylglycerol kinase (n-C14:0) (DAGK140)
   1,2-Diacyl-sn-glycerol (ditetradecanoyl, n-C14:0) + ATP => ADP + H+ + 1,2-ditetradecanoyl-sn-glycerol 3-phosphate  (cytosol)
   Genes: PA3023 or dgkA [PA3603]

20. Acylphosphatase (C14:0) (APH140)
   H2O + Tetradecanoyl-phosphate (n-C14:0) => 2 H+ + Phosphate + Tetradecanoate (n-C14:0)  (cytosol)
   Genes: PA0954

21. 2-acyl-glycerophospho-ethanolamine acyltransferase (n-C14:0) (2AGPEAT140)
   2-Acyl-sn-glycero-3-phosphoethanolamine (n-C14:0) + ATP + Tetradecanoate (n-C14:0) => AMP + Phosphatidylethanolamine (ditetradecanoyl, n-C14:0) + Diphosphate  (cytosol)
   Genes: PA2537 or PA3267

22. Acyl-(acyl carrier protein):phosphate acyltransferase (C14:1) (ACPPAT141)
   H+ + Phosphate + Cis-tetradec-7-enoyl-[acyl-carrier protein] (n-C14:1) => Acyl carrier protein + Tetradecanoyl-phosphate (n-C14:1)  (cytosol)
   Genes: plsX [PA2969] or (acpP [PA2966] and plsX [PA2969])

23. Acyl-phosphate:glycerol-3-phosphate acyltransferase (C14:1) (APG3PAT141)
   Glycerol 3-phosphate + Tetradecanoyl-phosphate (n-C14:1) => 1-tetradec-7-enoyl-sn-glycerol 3-phosphate + H+ + Phosphate  (cytosol)
   Genes: PA0581

24. 1-tetradec-7-enoyl-sn-glycerol 3-phosphate O-acyltransferase (n-C14:1) (AGPAT141), EC 2.3.1.51
   1-tetradec-7-enoyl-sn-glycerol 3-phosphate + Cis-tetradec-7-enoyl-[acyl-carrier protein] (n-C14:1) => Acyl carrier protein + 1,2-ditetradec-7-enoyl-sn-glycerol 3-phosphate  (cytosol)
   Genes: lptA [PA0005]

25. CDP-diacylglycerol synthetase (n-C14:1) (DASYN141), EC 2.7.7.41
   CTP + H+ + 1,2-ditetradec-7-enoyl-sn-glycerol 3-phosphate => CDP-1,2-ditetradec-7-enoylglycerol + Diphosphate  (cytosol)
   Genes: PA2536

26. Phosphatidylglycerol synthase (n-C14:1) (PGSA141)
   CDP-1,2-ditetradec-7-enoylglycerol + Glycerol 3-phosphate => CMP + H+ + Phosphatidylglycerophosphate (ditetradec-7-enoyl, n-C14:1)  (cytosol)

27. Phosphatidylglycerol phosphate phosphatase (n-C14:1) (PGPP141)
   H2O + Phosphatidylglycerophosphate (ditetradec-7-enoyl, n-C14:1) => Phosphatidylglycerol (ditetradec-7-enoyl, n-C14:1) + Phosphate  (cytosol)

28. Phosphatidate phosphatase (n-C14:1) (PAPA141)
   H2O + 1,2-ditetradec-7-enoyl-sn-glycerol 3-phosphate => 1,2-Diacyl-sn-glycerol (ditetradec-7-enoyl, n-C14:1) + Phosphate  (cytosol)

29. Diacylglycerol kinase (n-C14:1) (DAGK141)
   1,2-Diacyl-sn-glycerol (ditetradec-7-enoyl, n-C14:1) + ATP => ADP + H+ + 1,2-ditetradec-7-enoyl-sn-glycerol 3-phosphate  (cytosol)
   Genes: PA3023 or dgkA [PA3603]

30. Acylphosphatase (C14:1) (APH141)
   H2O + Tetradecanoyl-phosphate (n-C14:1) => 2 H+ + Phosphate + Tetradecenoate (n-C14:1)  (cytosol)
   Genes: PA0954

31. 2-acyl-glycerophospho-ethanolamine acyltransferase (n-C14:1) (2AGPEAT141)
   2-Acyl-sn-glycero-3-phosphoethanolamine (n-C14:1) + ATP + Tetradecenoate (n-C14:1) => AMP + Phosphatidylethanolamine (ditetradec-7-enoyl, n-C14:1) + Diphosphate  (cytosol)
   Genes: PA2537 or PA3267

32. Acyl-(acyl carrier protein):phosphate acyltransferase (C16:0) (ACPPAT160)
   H+ + Palmitoyl-ACP (n-C16:0ACP) + Phosphate => Acyl carrier protein + Hexadecanoyl-phosphate (n-C16:0)  (cytosol)
   Genes: plsX [PA2969] or (acpP [PA2966] and plsX [PA2969])

33. Acyl-phosphate:glycerol-3-phosphate acyltransferase (C16:0) (APG3PAT160)
   Glycerol 3-phosphate + Hexadecanoyl-phosphate (n-C16:0) => 1-hexadecanoyl-sn-glycerol 3-phosphate + H+ + Phosphate  (cytosol)
   Genes: PA0581

34. 1-hexadecanoyl-sn-glycerol 3-phosphate O-acyltransferase (n-C16:0) (AGPAT160), EC 2.3.1.51
   1-hexadecanoyl-sn-glycerol 3-phosphate + Palmitoyl-ACP (n-C16:0ACP) => Acyl carrier protein + 1,2-dihexadecanoyl-sn-glycerol 3-phosphate  (cytosol)
   Genes: lptA [PA0005] or PA2537 or PA4351

35. CDP-diacylglycerol synthetase (n-C16:0) (DASYN160), EC 2.7.7.41
   CTP + H+ + 1,2-dihexadecanoyl-sn-glycerol 3-phosphate => CDP-1,2-dihexadecanoylglycerol + Diphosphate  (cytosol)
   Genes: PA2536 or cdsA [PA3651]

36. Phosphatidylglycerol synthase (n-C16:0) (PGSA160), EC 2.7.8.5
   CDP-1,2-dihexadecanoylglycerol + Glycerol 3-phosphate => CMP + H+ + Phosphatidylglycerophosphate (dihexadecanoyl, n-C16:0)  (cytosol)
   Genes: pgsA [PA2584]

37. Phosphatidylglycerol phosphate phosphatase (n-C16:0) (PGPP160), EC 3.1.3.27
   H2O + Phosphatidylglycerophosphate (dihexadecanoyl, n-C16:0) => Phosphatidylglycerol (dihexadecanoyl, n-C16:0) + Phosphate  (cytosol)
   Genes: pgpA [PA4050]

38. Phosphatidylserine syntase (n-C16:0) (PSSA160), EC 2.7.8.8
   CDP-1,2-dihexadecanoylglycerol + L-Serine => CMP + H+ + Phosphatidylserine (dihexadecanoyl, n-C16:0)  (cytosol)
   Genes: pssA [PA4693]

39. Phosphatidylserine decarboxylase (n-C16:0) (PSD160), EC 4.1.1.65
   H+ + Phosphatidylserine (dihexadecanoyl, n-C16:0) => CO2 + Phosphatidylethanolamine (dihexadecanoyl, n-C16:0)  (cytosol)
   Genes: psd [PA4957]

40. Phosphatidate phosphatase (n-C16:0) (PAPA160), EC 3.1.3.4
   H2O + 1,2-dihexadecanoyl-sn-glycerol 3-phosphate => 1,2-Diacyl-sn-glycerol (dihexadecanoyl, n-C16:0) + Phosphate  (cytosol)
   Genes: plcN [PA3319]

41. Diacylglycerol kinase (n-C16:0) (DAGK160), EC 2.7.1.107
   1,2-Diacyl-sn-glycerol (dihexadecanoyl, n-C16:0) + ATP => ADP + H+ + 1,2-dihexadecanoyl-sn-glycerol 3-phosphate  (cytosol)
   Genes: PA3023 or dgkA [PA3603]

42. Acylphosphatase (C16:0) (APH160)
   H2O + Hexadecanoyl-phosphate (n-C16:0) => 2 H+ + Hexadecanoate (n-C16:0) + Phosphate  (cytosol)
   Genes: PA0954

43. 2-acyl-glycerophospho-ethanolamine acyltransferase (n-C16:0) (2AGPEAT160), EC 2.3.1.40
   2-Acyl-sn-glycero-3-phosphoethanolamine (n-C16:0) + ATP + Hexadecanoate (n-C16:0) => AMP + Phosphatidylethanolamine (dihexadecanoyl, n-C16:0) + Diphosphate  (cytosol)
   Genes: PA2537 or PA3267

44. Acyl-(acyl carrier protein):phosphate acyltransferase (C16:1) (ACPPAT161)
   H+ + Cis-hexadec-9-enoyl-[acyl-carrier protein] (n-C16:1) + Phosphate => Acyl carrier protein + Hexadecanoyl-phosphate (n-C16:1)  (cytosol)
   Genes: plsX [PA2969] or (acpP [PA2966] and plsX [PA2969])

45. Acyl-phosphate:glycerol-3-phosphate acyltransferase (C16:1) (APG3PAT161)
   Glycerol 3-phosphate + Hexadecanoyl-phosphate (n-C16:1) => 1-hexadec-9-enoyl-sn-glycerol 3-phosphate + H+ + Phosphate  (cytosol)
   Genes: PA0581

46. 1-hexadec-7-enoyl-sn-glycerol 3-phosphate O-acyltransferase (n-C16:1) (AGPAT161), EC 2.3.1.51
   1-hexadec-9-enoyl-sn-glycerol 3-phosphate + Cis-hexadec-9-enoyl-[acyl-carrier protein] (n-C16:1) => Acyl carrier protein + 1,2-dihexadec-9-enoyl-sn-glycerol 3-phosphate  (cytosol)
   Genes: lptA [PA0005] or PA2537 or PA4351

47. CDP-diacylglycerol synthetase (n-C16:1) (DASYN161), EC 2.7.7.41
   CTP + H+ + 1,2-dihexadec-9-enoyl-sn-glycerol 3-phosphate => CDP-1,2-dihexadec-9-enoylglycerol + Diphosphate  (cytosol)
   Genes: PA2536 or cdsA [PA3651]

48. Phosphatidylglycerol synthase (n-C16:1) (PGSA161), EC 2.7.8.5
   CDP-1,2-dihexadec-9-enoylglycerol + Glycerol 3-phosphate => CMP + H+ + Phosphatidylglycerophosphate (dihexadec-9-enoyl, n-C16:1)  (cytosol)
   Genes: pgsA [PA2584]

49. Phosphatidylglycerol phosphate phosphatase (n-C16:1) (PGPP161), EC 3.1.3.27
   H2O + Phosphatidylglycerophosphate (dihexadec-9-enoyl, n-C16:1) => Phosphatidylglycerol (dihexadec-9-enoyl, n-C16:1) + Phosphate  (cytosol)
   Genes: pgpA [PA4050]

50. Phosphatidylserine syntase (n-C16:1) (PSSA161), EC 2.7.8.8
   CDP-1,2-dihexadec-9-enoylglycerol + L-Serine => CMP + H+ + Phosphatidylserine (dihexadec-9-enoyl, n-C16:1)  (cytosol)
   Genes: pssA [PA4693]

51. Phosphatidylserine decarboxylase (n-C16:1) (PSD161), EC 4.1.1.65
   H+ + Phosphatidylserine (dihexadec-9-enoyl, n-C16:1) => CO2 + Phosphatidylethanolamine (dihexadec-9enoyl, n-C16:1)  (cytosol)
   Genes: psd [PA4957]

52. Acylphosphatase (C16:1) (APH161)
   H2O + Hexadecanoyl-phosphate (n-C16:1) => 2 H+ + Hexadecenoate (n-C16:1) + Phosphate  (cytosol)
   Genes: PA0954

53. Acyl-(acyl carrier protein):phosphate acyltransferase (C18:0) (ACPPAT180)
   H+ + Octadecanoyl-ACP (n-C18:0ACP) + Phosphate => Acyl carrier protein + Octadecanoyl-phosphate (n-C18:0)  (cytosol)
   Genes: plsX [PA2969] or (acpP [PA2966] and plsX [PA2969])

54. Acyl-phosphate:glycerol-3-phosphate acyltransferase (C18:0) (APG3PAT180)
   Glycerol 3-phosphate + Octadecanoyl-phosphate (n-C18:0) => 1-octadecanoyl-sn-glycerol 3-phosphate + H+ + Phosphate  (cytosol)
   Genes: PA0581

55. 1-octadecanoyl-sn-glycerol 3-phosphate O-acyltransferase (n-C18:0) (AGPAT180), EC 2.3.1.51
   1-octadecanoyl-sn-glycerol 3-phosphate + Octadecanoyl-ACP (n-C18:0ACP) => Acyl carrier protein + 1,2-dioctadecanoyl-sn-glycerol 3-phosphate  (cytosol)
   Genes: lptA [PA0005] or PA2537 or PA4351

56. CDP-diacylglycerol synthetase (n-C18:0) (DASYN180), EC 2.7.7.41
   CTP + H+ + 1,2-dioctadecanoyl-sn-glycerol 3-phosphate => CDP-1,2-dioctadecanoylglycerol + Diphosphate  (cytosol)
   Genes: PA2536 or cdsA [PA3651]

57. Phosphatidylglycerol synthase (n-C18:0) (PGSA180), EC 2.7.8.5
   CDP-1,2-dioctadecanoylglycerol + Glycerol 3-phosphate => CMP + H+ + Phosphatidylglycerophosphate (dioctadecanoyl, n-C18:0)  (cytosol)
   Genes: pgsA [PA2584]

58. Phosphatidylglycerol phosphate phosphatase (n-C18:0) (PGPP180), EC 3.1.3.27
   H2O + Phosphatidylglycerophosphate (dioctadecanoyl, n-C18:0) => Phosphatidylglycerol (dioctadecanoyl, n-C18:0) + Phosphate  (cytosol)
   Genes: pgpA [PA4050]

59. Phosphatidylserine syntase (n-C18:0) (PSSA180), EC 2.7.8.8
   CDP-1,2-dioctadecanoylglycerol + L-Serine => CMP + H+ + Phosphatidylserine (dioctadecanoyl, n-C18:0)  (cytosol)
   Genes: pssA [PA4693]

60. Phosphatidylserine decarboxylase (n-C18:0) (PSD180), EC 4.1.1.65
   H+ + Phosphatidylserine (dioctadecanoyl, n-C18:0) => CO2 + Phosphatidylethanolamine (dioctadecanoyl, n-C18:0)  (cytosol)
   Genes: psd [PA4957]

61. Phosphatidate phosphatase (n-C18:0) (PAPA180)
   H2O + 1,2-dioctadecanoyl-sn-glycerol 3-phosphate => 1,2-Diacyl-sn-glycerol (dioctadecanoyl, n-C18:0) + Phosphate  (cytosol)

62. Diacylglycerol kinase (n-C18:0) (DAGK180)
   1,2-Diacyl-sn-glycerol (dioctadecanoyl, n-C18:0) + ATP => ADP + H+ + 1,2-dioctadecanoyl-sn-glycerol 3-phosphate  (cytosol)
   Genes: PA3023 or dgkA [PA3603]

63. Acylphosphatase (C18:0) (APH180)
   H2O + Octadecanoyl-phosphate (n-C18:0) => 2 H+ + Octadecanoate (n-C18:0) + Phosphate  (cytosol)
   Genes: PA0954

64. 2-acyl-glycerophospho-ethanolamine acyltransferase (n-C18:0) (2AGPEAT180), EC 2.3.1.40
   2-Acyl-sn-glycero-3-phosphoethanolamine (n-C18:0) + ATP + Octadecanoate (n-C18:0) => AMP + Phosphatidylethanolamine (dioctadecanoyl, n-C18:0) + Diphosphate  (cytosol)
   Genes: PA2537 or PA3267

65. Acyl-(acyl carrier protein):phosphate acyltransferase (C18:1) (ACPPAT181)
   H+ + Cis-octadec-11-enoyl-[acyl-carrier protein] (n-C18:1) + Phosphate => Acyl carrier protein + Octadecanoyl-phosphate (n-C18:1)  (cytosol)
   Genes: plsX [PA2969] or (acpP [PA2966] and plsX [PA2969])

66. Acyl-phosphate:glycerol-3-phosphate acyltransferase (C18:1) (APG3PAT181)
   Glycerol 3-phosphate + Octadecanoyl-phosphate (n-C18:1) => 1-octadec-11-enoyl-sn-glycerol 3-phosphate + H+ + Phosphate  (cytosol)
   Genes: PA0581

67. 1-octadec-7-enoyl-sn-glycerol 3-phosphate O-acyltransferase (n-C18:1) (AGPAT181), EC 2.3.1.51
   1-octadec-11-enoyl-sn-glycerol 3-phosphate + Cis-octadec-11-enoyl-[acyl-carrier protein] (n-C18:1) => Acyl carrier protein + 1,2-dioctadec-11-enoyl-sn-glycerol 3-phosphate  (cytosol)
   Genes: lptA [PA0005] or PA2537 or PA4351

68. CDP-diacylglycerol synthetase (n-C18:1) (DASYN181), EC 2.7.7.41
   CTP + H+ + 1,2-dioctadec-11-enoyl-sn-glycerol 3-phosphate => CDP-1,2-dioctadec-11-enoylglycerol + Diphosphate  (cytosol)
   Genes: PA2536 or cdsA [PA3651]

69. Phosphatidylglycerol synthase (n-C18:1) (PGSA181), EC 2.7.8.5
   CDP-1,2-dioctadec-11-enoylglycerol + Glycerol 3-phosphate => CMP + H+ + Phosphatidylglycerophosphate (dioctadec-11-enoyl, n-C18:1)  (cytosol)
   Genes: pgsA [PA2584]

70. Phosphatidylglycerol phosphate phosphatase (n-C18:1) (PGPP181), EC 3.1.3.27
   H2O + Phosphatidylglycerophosphate (dioctadec-11-enoyl, n-C18:1) => Phosphatidylglycerol (dioctadec-11-enoyl, n-C18:1) + Phosphate  (cytosol)
   Genes: pgpA [PA4050]

71. Phosphatidylserine syntase (n-C18:1) (PSSA181), EC 2.7.8.8
   CDP-1,2-dioctadec-11-enoylglycerol + L-Serine => CMP + H+ + Phosphatidylserine (dioctadec-11-enoyl, n-C18:1)  (cytosol)
   Genes: pssA [PA4693]

72. Phosphatidylserine decarboxylase (n-C18:1) (PSD181), EC 4.1.1.65
   H+ + Phosphatidylserine (dioctadec-11-enoyl, n-C18:1) => CO2 + Phosphatidylethanolamine (dioctadec-11-enoyl, n-C18:1)  (cytosol)
   Genes: psd [PA4957]

73. Acylphosphatase (C18:1) (APH181)
   H2O + Octadecanoyl-phosphate (n-C18:1) => 2 H+ + Octadecenoate (n-C18:1) + Phosphate  (cytosol)
   Genes: PA0954

74. Diacylglycerol kinase (n-C16:1) (DAGK161)
   1,2-Diacyl-sn-glycerol (dihexadec-9-enoyl, n-C16:1) + ATP => ADP + H+ + 1,2-dihexadec-9-enoyl-sn-glycerol 3-phosphate  (cytosol)
   Genes: PA3023 or dgkA [PA3603]

75. Diacylglycerol kinase (n-C18:1) (DAGK181)
   1,2-Diacyl-sn-glycerol (dioctadec-11-enoyl, n-C18:1) + ATP => ADP + H+ + 1,2-dioctadec-11-enoyl-sn-glycerol 3-phosphate  (cytosol)
   Genes: PA3023 or dgkA [PA3603]

76. Glycerophosphodiester phosphodiesterase (Glycerophosphocholine) (GPDDA1), EC 3.1.4.46
   Sn-Glycero-3-phosphocholine + H2O => Choline + Glycerol 3-phosphate + H+  (cytosol)
   Genes: PA2352 or PA2990 or PA4792

77. Glycerol-3-phosphate acyltransferase (C12:0) (G3PAT120), EC 2.3.1.15
   Dodecanoyl-ACP (n-C12:0ACP) + Glycerol 3-phosphate => 1-dodecanoyl-sn-glycerol 3-phosphate + Acyl carrier protein  (cytosol)
   Genes: acpP [PA2966] or plsB [PA3673]

78. Glycerol-3-phosphate acyltransferase (C14:0) (G3PAT140), EC 2.3.1.15
   Glycerol 3-phosphate + Myristoyl-ACP (n-C14:0ACP) => 1-tetradecanoyl-sn-glycerol 3-phosphate + Acyl carrier protein  (cytosol)
   Genes: acpP [PA2966]

79. Glycerol-3-phosphate acyltransferase (C14:1) (G3PAT141), EC 2.3.1.15
   Glycerol 3-phosphate + Cis-tetradec-7-enoyl-[acyl-carrier protein] (n-C14:1) => 1-tetradec-7-enoyl-sn-glycerol 3-phosphate + Acyl carrier protein  (cytosol)
   Genes: acpP [PA2966]

80. Glycerol-3-phosphate acyltransferase (C16:0) (G3PAT160), EC 2.3.1.15
   Glycerol 3-phosphate + Palmitoyl-ACP (n-C16:0ACP) => 1-hexadecanoyl-sn-glycerol 3-phosphate + Acyl carrier protein  (cytosol)
   Genes: acpP [PA2966] or plsB [PA3673]

81. Glycerol-3-phosphate acyltransferase (C16:1) (G3PAT161), EC 2.3.1.15
   Glycerol 3-phosphate + Cis-hexadec-9-enoyl-[acyl-carrier protein] (n-C16:1) => 1-hexadec-9-enoyl-sn-glycerol 3-phosphate + Acyl carrier protein  (cytosol)
   Genes: acpP [PA2966] or plsB [PA3673]

82. Glycerol-3-phosphate acyltransferase (C18:0) (G3PAT180), EC 2.3.1.15
   Glycerol 3-phosphate + Octadecanoyl-ACP (n-C18:0ACP) => 1-octadecanoyl-sn-glycerol 3-phosphate + Acyl carrier protein  (cytosol)
   Genes: acpP [PA2966] or plsB [PA3673]

83. Glycerol-3-phosphate acyltransferase (C18:1) (G3PAT181), EC 2.3.1.15
   Glycerol 3-phosphate + Cis-octadec-11-enoyl-[acyl-carrier protein] (n-C18:1) => 1-octadec-11-enoyl-sn-glycerol 3-phosphate + Acyl carrier protein  (cytosol)
   Genes: acpP [PA2966] or plsB [PA3673]

84. Glycerol-3-phosphate dehydrogenase (NAD) (G3PD1), EC 1.1.1.94
   Glycerol 3-phosphate + NAD+ <=> Dihydroxyacetone phosphate + H+ + NADH  (cytosol)
   Genes: PA1489 or PA3025

85. Glycerol 3 phosphate dehydrogenase  menaquinone 7 (G3PD4)
   Glycerol 3-phosphate + Menaquinone 7 => Dihydroxyacetone phosphate + Menaquinol 7  (cytosol)
   Genes: PA3025

86. Glycerophosphodiester phosphodiesterase (Glycerophosphocholine) (GPDDA1pp), EC 3.1.4.46
   Sn-Glycero-3-phosphocholine + H2O => Choline + Glycerol 3-phosphate + H+  (periplasm)
   Genes: glpQ [PA0347]

87. Glycerophosphodiester phosphodiesterase (Glycerophosphoserine) (GPDDA3), EC 3.1.4.46
   Glycerophosphoserine + H2O => Glycerol 3-phosphate + H+ + L-Serine  (cytosol)
   Genes: PA2352 or PA2990 or PA4792

88. Glycerophosphodiester phosphodiesterase (Glycerophosphoserine) (GPDDA3pp), EC 3.1.4.46
   Glycerophosphoserine + H2O => Glycerol 3-phosphate + H+ + L-Serine  (periplasm)
   Genes: glpQ [PA0347]

89. Glycerophosphodiester phosphodiesterase (Glycerophosphoglycerol) (GPDDA4), EC 3.1.4.46
   Glycerophosphoglycerol + H2O => Glycerol + Glycerol 3-phosphate + H+  (cytosol)
   Genes: PA2352 or PA2990 or PA4792

90. Glycerophosphodiester phosphodiesterase (Glycerophosphoinositol) (GPDDA5), EC 3.1.4.44
   Sn-Glycero-3-phospho-1-inositol + H2O => Glycerol 3-phosphate + H+ + Myo-Inositol  (cytosol)
   Genes: PA2352 or PA2990 or PA4792

91. Glycerophosphodiester phosphodiesterase (Glycerophosphoinositol) (GPDDA5pp), EC 3.1.4.44
   Sn-Glycero-3-phospho-1-inositol + H2O => Glycerol 3-phosphate + H+ + Myo-Inositol  (periplasm)
   Genes: glpQ [PA0347]

92. Lysophospholipase L2 (2-acylglycerophosphoethanolamine, n-C16:0) (LPLIPAL2E160), EC 3.1.1.5
   2-Acyl-sn-glycero-3-phosphoethanolamine (n-C16:0) + H2O => Sn-Glycero-3-phosphoethanolamine + H+ + Hexadecanoate (n-C16:0)  (cytosol)
   Genes: PA3301

93. Glycerophosphodiester phosphodiesterase (Glycerophosphoethanolamine) (GPDDA2), EC 3.1.4.46
   Sn-Glycero-3-phosphoethanolamine + H2O => Ethanolamine + Glycerol 3-phosphate + H+  (cytosol)
   Genes: glpQ [PA0347] or PA2352 or PA2990 or PA4792

94. Lysophospholipase L2 (2-acylglycerophosphoethanolamine, n-C18:0) (LPLIPAL2E180), EC 3.1.1.5
   2-Acyl-sn-glycero-3-phosphoethanolamine (n-C18:0) + H2O => Sn-Glycero-3-phosphoethanolamine + H+ + Octadecanoate (n-C18:0)  (cytosol)
   Genes: PA3301

95. Phosphatidylglycerol phosphate phosphatase (periplasm, n-C14:0) (PGPP120pp), EC 3.1.3.27
   H2O + Phosphatidylglycerophosphate (didodecanoyl, n-C12:0) => Phosphatidylglycerol (didodecanoyl, n-C12:0) + Phosphate  (periplasm)
   Genes: pgpA [PA4050]

96. Cardiolipin synthase (periplasmic, n-C12:0) (CLPNS120pp)
   2 Phosphatidylglycerol (didodecanoyl, n-C12:0) <=> Cardiolipin (tetradodecanoyl, n-C12:0) + Glycerol  (periplasm)
   Genes: PA2155 or PA4339 or PA5310 or cls [PA5394]

97. Cardiolipin hydrolase (periplasm, n-C12:0) (CLPNH120pp)
   Cardiolipin (tetradodecanoyl, n-C12:0) + H2O => H+ + 1,2-didodecanoyl-sn-glycerol 3-phosphate + Phosphatidylglycerol (didodecanoyl, n-C12:0)  (periplasm)

98. Phospholipase A2 (phosphatidate, n-C12:0) (periplasm) (PLIPA2A120pp), EC 3.1.1.4
   H2O + 1,2-didodecanoyl-sn-glycerol 3-phosphate => 1-dodecanoyl-sn-glycerol 3-phosphate + Dodecanoate (n-C12:0) + H+  (periplasm)

99. Lysophospholipase L1 (2-acylglycerophosphotidate, n-C12:0) (periplasm) (LPLIPAL1A120pp), EC 3.1.1.5
   1-dodecanoyl-sn-glycerol 3-phosphate + H2O => Dodecanoate (n-C12:0) + Glycerol 3-phosphate + H+  (periplasm)
   Genes: tesA [PA2856]

100. Phospholipase A2 (phosphatidylglycerol, n-C12:0) (periplasm) (PLIPA2G120pp)
   H2O + Phosphatidylglycerol (didodecanoyl, n-C12:0) => 1-Acyl-sn-glycero-3-phosphoglycerol (n-C12:0) + Dodecanoate (n-C12:0) + H+  (periplasm)

101. Lysophospholipase L1 (2-acylglycerophosphoglycerol, n-C12:0) (periplasm) (LPLIPAL1G120pp)
   1-Acyl-sn-glycero-3-phosphoglycerol (n-C12:0) + H2O => Dodecanoate (n-C12:0) + Glycerophosphoglycerol + H+  (periplasm)
   Genes: tesA [PA2856]

102. Glycerophosphodiester phosphodiesterase (Glycerophosphoglycerol) (GPDDA4pp), EC 3.1.4.46
   Glycerophosphoglycerol + H2O => Glycerol + Glycerol 3-phosphate + H+  (periplasm)
   Genes: glpQ [PA0347]

103. Cardiolipin synthase (periplasmic, n-C14:0) (CLPNS140pp)
   2 Phosphatidylglycerol (ditetradecanoyl, n-C14:0) <=> Cardiolipin (tetratetradecanoyl, n-C14:0) + Glycerol  (periplasm)
   Genes: PA2155 or PA4339 or PA5310

104. Cardiolipin hydrolase (periplasm, n-C14:0) (CLPNH140pp)
   Cardiolipin (tetratetradecanoyl, n-C14:0) + H2O => H+ + 1,2-ditetradecanoyl-sn-glycerol 3-phosphate + Phosphatidylglycerol (ditetradecanoyl, n-C14:0)  (periplasm)

105. Phospholipase A2 (phosphatidate, n-C14:0) (periplasm) (PLIPA2A140pp), EC 3.1.1.4
   H2O + 1,2-ditetradecanoyl-sn-glycerol 3-phosphate => 1-tetradecanoyl-sn-glycerol 3-phosphate + H+ + Tetradecanoate (n-C14:0)  (periplasm)

106. Lysophospholipase L1 (2-acylglycerophosphotidate, n-C14:0) (periplasm) (LPLIPAL1A140pp), EC 3.1.1.5
   1-tetradecanoyl-sn-glycerol 3-phosphate + H2O => Glycerol 3-phosphate + H+ + Tetradecanoate (n-C14:0)  (periplasm)
   Genes: tesA [PA2856]

107. Cardiolipin synthase (periplasmic, n-C14:1) (CLPNS141pp)
   2 Phosphatidylglycerol (ditetradec-7-enoyl, n-C14:1) <=> Cardiolipin (tetratetradec-7-enoyl, n-C14:1) + Glycerol  (periplasm)
   Genes: PA2155 or PA4339 or PA5310

108. Cardiolipin hydrolase (periplasm, n-C14:1) (CLPNH141pp)
   Cardiolipin (tetratetradec-7-enoyl, n-C14:1) + H2O => H+ + 1,2-ditetradec-7-enoyl-sn-glycerol 3-phosphate + Phosphatidylglycerol (ditetradec-7-enoyl, n-C14:1)  (periplasm)

109. Phospholipase A2 (phosphatidate, n-C14:1) (periplasm) (PLIPA2A141pp), EC 3.1.1.4
   H2O + 1,2-ditetradec-7-enoyl-sn-glycerol 3-phosphate => 1-tetradec-7-enoyl-sn-glycerol 3-phosphate + H+ + Tetradecenoate (n-C14:1)  (periplasm)

110. Lysophospholipase L1 (2-acylglycerophosphotidate, n-C14:1) (periplasm) (LPLIPAL1A141pp), EC 3.1.1.5
   1-tetradec-7-enoyl-sn-glycerol 3-phosphate + H2O => Glycerol 3-phosphate + H+ + Tetradecenoate (n-C14:1)  (periplasm)
   Genes: tesA [PA2856]

111. Cardiolipin synthase (periplasmic, n-C16:0) (CLPNS160pp)
   2 Phosphatidylglycerol (dihexadecanoyl, n-C16:0) <=> Cardiolipin (tetrahexadecanoyl, n-C16:0) + Glycerol  (periplasm)
   Genes: PA2155 or PA4339 or PA5310 or cls [PA5394]

112. Cardiolipin hydrolase (periplasm, n-C16:0) (CLPNH160pp)
   Cardiolipin (tetrahexadecanoyl, n-C16:0) + H2O => H+ + 1,2-dihexadecanoyl-sn-glycerol 3-phosphate + Phosphatidylglycerol (dihexadecanoyl, n-C16:0)  (periplasm)

113. Phospholipase A2 (phosphatidate, n-C16:0) (periplasm) (PLIPA2A160pp), EC 3.1.1.4
   H2O + 1,2-dihexadecanoyl-sn-glycerol 3-phosphate => 1-hexadecanoyl-sn-glycerol 3-phosphate + H+ + Hexadecanoate (n-C16:0)  (periplasm)

114. Lysophospholipase L1 (2-acylglycerophosphotidate, n-C16:0) (periplasm) (LPLIPAL1A160pp), EC 3.1.1.5
   1-hexadecanoyl-sn-glycerol 3-phosphate + H2O => Glycerol 3-phosphate + H+ + Hexadecanoate (n-C16:0)  (periplasm)
   Genes: tesA [PA2856]

115. Cardiolipin synthase (periplasmic, n-C16:1) (CLPNS161pp)
   2 Phosphatidylglycerol (dihexadec-9-enoyl, n-C16:1) <=> Cardiolipin (tetrahexadec-9-enoyl, n-C16:1) + Glycerol  (periplasm)
   Genes: PA2155 or PA4339 or PA5310 or cls [PA5394]

116. Cardiolipin hydrolase (periplasm, n-C16:1) (CLPNH161pp)
   Cardiolipin (tetrahexadec-9-enoyl, n-C16:1) + H2O => H+ + 1,2-dihexadec-9-enoyl-sn-glycerol 3-phosphate + Phosphatidylglycerol (dihexadec-9-enoyl, n-C16:1)  (periplasm)

117. Phospholipase A2 (phosphatidate, n-C16:1) (periplasm) (PLIPA2A161pp)
   H2O + 1,2-dihexadec-9-enoyl-sn-glycerol 3-phosphate => 1-hexadec-9-enoyl-sn-glycerol 3-phosphate + H+ + Hexadecenoate (n-C16:1)  (periplasm)

118. Lysophospholipase L1 (2-acylglycerophosphotidate, n-C16:1) (periplasm) (LPLIPAL1A161pp)
   1-hexadec-9-enoyl-sn-glycerol 3-phosphate + H2O => Glycerol 3-phosphate + H+ + Hexadecenoate (n-C16:1)  (periplasm)
   Genes: tesA [PA2856]

119. Cardiolipin synthase (periplasmic, n-C18:0) (CLPNS180pp)
   2 Phosphatidylglycerol (dioctadecanoyl, n-C18:0) <=> Cardiolipin (tetraoctadecanoyl, n-C18:0) + Glycerol  (periplasm)
   Genes: PA2155 or PA4339 or PA5310 or cls [PA5394]

120. Cardiolipin hydrolase (periplasm, n-C18:0) (CLPNH180pp)
   Cardiolipin (tetraoctadecanoyl, n-C18:0) + H2O => H+ + 1,2-dioctadecanoyl-sn-glycerol 3-phosphate + Phosphatidylglycerol (dioctadecanoyl, n-C18:0)  (periplasm)

121. Phospholipase A2 (phosphatidate, n-C18:0) (periplasm) (PLIPA2A180pp), EC 3.1.1.4
   H2O + 1,2-dioctadecanoyl-sn-glycerol 3-phosphate => 1-octadecanoyl-sn-glycerol 3-phosphate + H+ + Octadecanoate (n-C18:0)  (periplasm)

122. Lysophospholipase L1 (2-acylglycerophosphotidate, n-C18:0) (periplasm) (LPLIPAL1A180pp), EC 3.1.1.5
   1-octadecanoyl-sn-glycerol 3-phosphate + H2O => Glycerol 3-phosphate + H+ + Octadecanoate (n-C18:0)  (periplasm)
   Genes: tesA [PA2856]

123. Cardiolipin synthase (periplasmic, n-C18:1) (CLPNS181pp)
   2 Phosphatidylglycerol (dioctadec-11-enoyl, n-C18:1) <=> Cardiolipin (tetraoctadec-11-enoyl, n-C18:1) + Glycerol  (periplasm)
   Genes: PA2155 or PA4339 or PA5310 or cls [PA5394]

124. Cardiolipin hydrolase (periplasm, n-C18:1) (CLPNH181pp)
   Cardiolipin (tetraoctadec-11-enoyl, n-C18:1) + H2O => H+ + 1,2-dioctadec-11-enoyl-sn-glycerol 3-phosphate + Phosphatidylglycerol (dioctadec-11-enoyl, n-C18:1)  (periplasm)

125. Phospholipase A2 (phosphatidate, n-C18:1) (periplasm) (PLIPA2A181pp)
   H2O + 1,2-dioctadec-11-enoyl-sn-glycerol 3-phosphate => 1-octadec-11-enoyl-sn-glycerol 3-phosphate + H+ + Octadecenoate (n-C18:1)  (periplasm)

126. Lysophospholipase L1 (2-acylglycerophosphotidate, n-C18:1) (periplasm) (LPLIPAL1A181pp)
   1-octadec-11-enoyl-sn-glycerol 3-phosphate + H2O => Glycerol 3-phosphate + H+ + Octadecenoate (n-C18:1)  (periplasm)
   Genes: tesA [PA2856]

127. Phosphatidylglycerol phosphate phosphatase (periplasm, n-C16:0) (PGPP160pp), EC 3.1.3.27
   H2O + Phosphatidylglycerophosphate (dihexadecanoyl, n-C16:0) => Phosphatidylglycerol (dihexadecanoyl, n-C16:0) + Phosphate  (periplasm)
   Genes: pgpA [PA4050]

128. Phosphatidylglycerol phosphate phosphatase (periplasm, n-C16:1) (PGPP161pp), EC 3.1.3.27
   H2O + Phosphatidylglycerophosphate (dihexadec-9-enoyl, n-C16:1) => Phosphatidylglycerol (dihexadec-9-enoyl, n-C16:1) + Phosphate  (periplasm)
   Genes: pgpA [PA4050]

129. Phosphatidylglycerol phosphate phosphatase (periplasm, n-C18:0) (PGPP180pp), EC 3.1.3.27
   H2O + Phosphatidylglycerophosphate (dioctadecanoyl, n-C18:0) => Phosphatidylglycerol (dioctadecanoyl, n-C18:0) + Phosphate  (periplasm)
   Genes: pgpA [PA4050]

130. Phosphatidylglycerol phosphate phosphatase (periplasm, n-C18:1) (PGPP181pp), EC 3.1.3.27
   H2O + Phosphatidylglycerophosphate (dioctadec-11-enoyl, n-C18:1) => Phosphatidylglycerol (dioctadec-11-enoyl, n-C18:1) + Phosphate  (periplasm)
   Genes: pgpA [PA4050]

131. Phospholipase A1 (phosphatidylethanolamine, n-C14:0) (periplasm) (PLIPA1E140pp)
   H2O + Phosphatidylethanolamine (ditetradecanoyl, n-C14:0) => 2-Acyl-sn-glycero-3-phosphoethanolamine (n-C14:0) + H+ + Tetradecanoate (n-C14:0)  (periplasm)

132. Phospholipase A1 (phosphatidylethanolamine, n-C14:1) (periplasm) (PLIPA1E141pp)
   H2O + Phosphatidylethanolamine (ditetradec-7-enoyl, n-C14:1) => 2-Acyl-sn-glycero-3-phosphoethanolamine (n-C14:1) + H+ + Tetradecenoate (n-C14:1)  (periplasm)

133. Phospholipase A2 (phosphatidylethanolamine, n-C12:0) (periplasm) (PLIPA2E120pp)
   H2O + Phosphatidylethanolamine (didodecanoyl, n-C12:0) => 1-Acyl-sn-glycero-3-phosphoethanolamine (n-C12:0) + Dodecanoate (n-C12:0) + H+  (periplasm)

134. Lysophospholipase L1 (2-acylglycerophosphoethanolamine, n-C12:0) (periplasm) (LPLIPAL1E120pp)
   1-Acyl-sn-glycero-3-phosphoethanolamine (n-C12:0) + H2O => Dodecanoate (n-C12:0) + Sn-Glycero-3-phosphoethanolamine + H+  (periplasm)
   Genes: tesA [PA2856]

135. Glycerophosphodiester phosphodiesterase (Glycerophosphoethanolamine) (GPDDA2pp), EC 3.1.4.46
   Sn-Glycero-3-phosphoethanolamine + H2O => Ethanolamine + Glycerol 3-phosphate + H+  (periplasm)
   Genes: glpQ [PA0347]

136. Phospholipase A2 (phosphatidylethanolamine, n-C16:0) (periplasm) (PLIPA2E160pp)
   H2O + Phosphatidylethanolamine (dihexadecanoyl, n-C16:0) => 1-Acyl-sn-glycero-3-phosphoethanolamine (n-C16:0) + H+ + Hexadecanoate (n-C16:0)  (periplasm)

137. Lysophospholipase L1 (2-acylglycerophosphoethanolamine, n-C16:0) (periplasm) (LPLIPAL1E160pp)
   1-Acyl-sn-glycero-3-phosphoethanolamine (n-C16:0) + H2O => Sn-Glycero-3-phosphoethanolamine + H+ + Hexadecanoate (n-C16:0)  (periplasm)
   Genes: tesA [PA2856]

138. Phospholipase A2 (phosphatidylethanolamine, n-C18:0) (periplasm) (PLIPA2E180pp)
   H2O + Phosphatidylethanolamine (dioctadecanoyl, n-C18:0) => 1-Acyl-sn-glycero-3-phosphoethanolamine (n-C18:0) + H+ + Octadecanoate (n-C18:0)  (periplasm)

139. Lysophospholipase L1 (2-acylglycerophosphoethanolamine, n-C18:0) (periplasm) (LPLIPAL1E180pp)
   1-Acyl-sn-glycero-3-phosphoethanolamine (n-C18:0) + H2O => Sn-Glycero-3-phosphoethanolamine + H+ + Octadecanoate (n-C18:0)  (periplasm)
   Genes: tesA [PA2856]

Genes: PA2537, PA3267, plsX, acpP, lptA, PA4351, PA0581, PA0954, PA2155, PA4339, PA5310, cls, PA3023, dgkA, PA2536, cdsA, plsB, PA1489, PA3025, PA2352, PA2990, PA4792, glpQ, tesA, PA3301, plcN, pgpA, pgsA, psd, pssA